fluoroacetate degradation in an organism or community that the file does not name
Subsystem of GCA_003269275.1 (dienerlab/2026_strain_course), a genome-scale metabolic model of an organism or community that the file does not name. It holds 3 reactions and 1 gene.

1. Chloroacetic acid halidohydrolase, EC 3.8.1.3
   H2O + Chloroacetic acid <=> H+ + Glycolate + Cl-  (cytosol)
   Genes: QLTS01000001_1_432
   KEGG R05287; MetaNetX MNXR109458

2. rxn02050, EC 3.8.1.3
   H+ + Glycolate + F- <=> H2O + HFA  (cytosol)
   Genes: QLTS01000001_1_432
   KEGG R02857; MetaNetX MNXR107779

3. Haloacetate halidohydrolase, EC 3.8.1.3
   H2O + Haloacetate <=> H+ + Glycolate + Halide  (cytosol)
   Genes: QLTS01000001_1_432
   MetaNetX MNXR107447